D-galactarate degradation II in an organism or community that the file does not name
Subsystem of bin_007 (David-Lee86/min-com-choc), a genome-scale metabolic model of an organism or community that the file does not name. It holds 3 reactions and 3 genes.

1. D-galactarate hydro-lyase (GALACTARDEHYDRA-RXN)
   galactarate → 5-dehydro-4-deoxy-D-glucarate + H2O  (cytosol)
   Genes: bin_007_contig6_218707_220233_-

2. 5-Dehydro-4-deoxy-D-glucarate hydro-lyase (decarboxylating) (4.2.1.41-RXN)
   H+ + 5-dehydro-4-deoxy-D-glucarate → CO2 + H2O + 2,5-dioxopentanoate  (cytosol)

3. 2,5-dioxopentanoate:NADP+ 5-oxidoreductase (25-DIOXOVALERATE-DEHYDROGENASE-RXN)
   2,5-dioxopentanoate + H2O + NADP+ → 2-oxoglutarate + NADPH + 2 H+  (cytosol)
   Genes: (bin_007_contig28_306346_306507_+) or (bin_007_contig28_306559_307341_+)

Genes: bin_007_contig6_218707_220233_-, bin_007_contig28_306346_306507_+, bin_007_contig28_306559_307341_+